One subsystem of Klebsiella_variicola_Metacyc (JunGeng/Microbiota-D3), a genome-scale metabolic model of Klebsiella variicola: 5 reactions and 8 genes.

1. 3-oxo-cis-vaccenoyl-[acp] synthase, EC 2.3.1.179
   Malonyl-acyl-carrierprotein- + H+ + O-(S-9Z-hexadecenoylpantetheine-4'-phosphoryl)-L-serine residue -> 3-oxo-cis-vaccenoyl-ACPs + Acyl carrier protein + CO2  (system)
   Genes: WP_012542241.1 or WP_040968528.1

2. 3-oxo-cis-vaccenoyl-[acp] reductase, EC 1.1.1.100
   3-oxo-cis-vaccenoyl-ACPs + NADPH + H+ -> NADP+ + (R)-3-hydroxy-cis-vacc-11-enoyl-[acp]  (system)
   Genes: WP_002899294.1 or WP_012542123.1 or WP_040973985.1

3. 3-hydroxy cis vaccenoyl-[acp] dehydratase, EC 4.2.1.59
   (R)-3-hydroxy-cis-vacc-11-enoyl-[acp] -> H2O + a ( 2-trans-11-cis)-octadeca-2,11-dienoyl-[acyl-carrier protein]  (system)
   Genes: WP_004145858.1

4. cis-vaccen-2-enoyl-[acp] reductase, EC 1.3.1.9
   NADH + H+ + a ( 2-trans-11-cis)-octadeca-2,11-dienoyl-[acyl-carrier protein] -> Cis-vaccenoyl-ACPs + NAD+  (system)
   Genes: WP_008807797.1

5. cis-vaccenoyl-[acp] thioesterase, EC 3.1.2.14
   Cis-vaccenoyl-ACPs + H2O -> Acyl carrier protein + cis-vaccenate + H+  (system)
   Genes: WP_012968802.1

Subsystem: cis-vaccenate biosynthesis